Path2Models BMID000000141998: Linoleic acid metabolism
Organism: Drosophila melanogaster
2 reactions and 7 genes.
The model assigns no subsystems; reactions are grouped by the KEGG pathway of their KEGG reaction, so a group may be only a fragment of its pathway. Arrows are two-way because the pipeline did not curate directions.

reaction | equation | compartment | EC | gene rule | PMID
13-HODE:NAD+ oxidoreductase | H(+) + NADH(2-) + 13-KODE ⇌ NAD(+) + 13(S)-HODE | intracellular | - | CG2070 | -
Phosphatidylcholine 2-acylhydrolase | linoleate + 1-acylglycerophosphocholine ⇌ a 1,2-diacyl-sn-glycero-3-phosphocholine + H2O | intracellular | 3.1.1.4 | sPLA2 or CG14507 or GIIIspla2 or GXIVsPLA2 or CG3009 or iPLA2-VIA | -

Genes: CG2070, sPLA2, CG14507, GIIIspla2, GXIVsPLA2, CG3009, iPLA2-VIA